Biotin metabolism in Staphylococcus aureus M1359
Subsystem of AGORA2 Staphylococcus aureus M1359, a genome-scale metabolic model of Staphylococcus aureus M1359, version 2.01. It holds 4 reactions and 5 genes.

1. 8-amino-7-oxononanoate synthase (AOXSr), EC 2.3.1.47
   L-alanine + proton + Pimeloyl-CoA <-> 8-Amino-7-oxononanoate + Carbon dioxide + Coenzyme A  (cytosol)

2. adenosylmethionine-8-amino-7-oxononanoate transaminase (AMAOTr), EC 2.6.1.62
   8-Amino-7-oxononanoate + S-Adenosyl-L-methionine <-> S-Adenosyl-4-methylthio-2-oxobutanoate + 7,8-Diaminononanoate  (cytosol)
   Genes: 1158489.3.558.peg

3. biotin-carboxyl-carrier-protein:carbon-dioxide ligase (ADP-forming) (BTNCLi)
   Holocarboxylase (biotin covalent bound to Lys residue of apoC) + ATP + Bicarbonate -> ADP + Carboxybiotin-carboxyl-carrier protein + proton + hydrogenphosphate  (cytosol)
   Genes: U7W_RS15570 and unknown gene and U7W_RS15215 and U7W_RS15575

4. Biotin synthase (BTS4), EC 2.8.1.6
   S-Adenosyl-L-methionine + Dethiobiotin + Sulfur -> Biotin + 5-Deoxyadenosine + proton + L-methionine  (cytosol)
   Genes: 1158489.3.557.peg

Genes: 1158489.3.558.peg, U7W_RS15570, U7W_RS15215, U7W_RS15575, 1158489.3.557.peg